A KEGG organism pathway
Organism: Pseudochaenichthys georgianus (South Georgia icefish) (Eukaryotes > Animals > Fishes > other Teleostei) (part 1 of 12)
Genes are placed on KEGG's reference pathway by orthology. The organism may not use every step.

[Reaction sequence 1]
1) Acetyl-[acyl-carrier protein] + Malonyl-[acyl-carrier protein] <=> Acetoacetyl-[acp]. Acetyl-[acyl-carrier protein] + Malonyl-[acyl-carrier protein] <=> Acetoacetyl-[acp] + CO2 + Acyl-carrier protein (R04355, EC 2.3.1.179, 2.3.1.85). Catalysed by fatty acid synthase, animal type: fasn (117465046); 3-oxoacyl-[acyl-carrier-protein] synthase II: oxsm (117440684).
2) Acetoacetyl-[acp] <=> (3R)-3-Hydroxybutanoyl-[acyl-carrier protein]. (3R)-3-Hydroxybutanoyl-[acyl-carrier protein] + NADP+ <=> Acetoacetyl-[acp] + NADPH + H+ (R04533, EC 2.3.1.85, 1.1.1.-). Catalysed by fatty acid synthase, animal type: fasn; carbonyl reductase 4 / 3-oxoacyl-[acyl-carrier protein] reductase beta subunit: cbr4 (117442703).
3) (3R)-3-Hydroxybutanoyl-[acyl-carrier protein] <=> But-2-enoyl-[acyl-carrier protein]. (3R)-3-Hydroxybutanoyl-[acyl-carrier protein] <=> But-2-enoyl-[acyl-carrier protein] + H2O (R04428, EC 2.3.1.85, 4.2.1.-). Catalysed by fatty acid synthase, animal type: fasn; 3-hydroxyacyl-thioester dehydratase, animal type: rpp14 (117446517).
4) But-2-enoyl-[acyl-carrier protein] <=> Butyryl-[acp]. Butyryl-[acp] + NADP+ <=> But-2-enoyl-[acyl-carrier protein] + NADPH + H+ (R04430, EC 2.3.1.85, 1.3.1.-). Catalysed by fatty acid synthase, animal type: fasn; mitochondrial enoyl-[acyl-carrier protein] reductase / trans-2-enoyl-CoA reductase: mecr (117461197).
5) Butyryl-[acp] + Malonyl-[acyl-carrier protein] <=> 3-Oxohexanoyl-[acp]. Butyryl-[acp] + Malonyl-[acyl-carrier protein] <=> 3-Oxohexanoyl-[acp] + CO2 + Acyl-carrier protein (R04952, EC 2.3.1.179, 2.3.1.85). Catalysed by fatty acid synthase, animal type: fasn; 3-oxoacyl-[acyl-carrier-protein] synthase II: oxsm.
6) 3-Oxohexanoyl-[acp] <=> (3R)-3-Hydroxyhexanoyl-[acyl-carrier protein]. (3R)-3-Hydroxyhexanoyl-[acyl-carrier protein] + NADP+ <=> 3-Oxohexanoyl-[acp] + NADPH + H+ (R04953, EC 2.3.1.85, 1.1.1.-). Catalysed by fatty acid synthase, animal type: fasn; carbonyl reductase 4 / 3-oxoacyl-[acyl-carrier protein] reductase beta subunit: cbr4.
7) (3R)-3-Hydroxyhexanoyl-[acyl-carrier protein] <=> trans-Hex-2-enoyl-[acp]. (3R)-3-Hydroxyhexanoyl-[acyl-carrier protein] <=> trans-Hex-2-enoyl-[acp] + H2O (R04954, EC 2.3.1.85, 4.2.1.-). Catalysed by fatty acid synthase, animal type: fasn; 3-hydroxyacyl-thioester dehydratase, animal type: rpp14.
8) trans-Hex-2-enoyl-[acp] <=> Hexanoyl-[acp]. Hexanoyl-[acp] + NADP+ <=> trans-Hex-2-enoyl-[acp] + NADPH + H+ (R04956, EC 2.3.1.85, 1.3.1.-). Catalysed by fatty acid synthase, animal type: fasn; mitochondrial enoyl-[acyl-carrier protein] reductase / trans-2-enoyl-CoA reductase: mecr.
9) Hexanoyl-[acp] + Malonyl-[acyl-carrier protein] <=> 3-Oxooctanoyl-[acp]. Hexanoyl-[acp] + Malonyl-[acyl-carrier protein] <=> 3-Oxooctanoyl-[acp] + CO2 + Acyl-carrier protein (R04957, EC 2.3.1.179, 2.3.1.85). Catalysed by fatty acid synthase, animal type: fasn; 3-oxoacyl-[acyl-carrier-protein] synthase II: oxsm.
10) 3-Oxooctanoyl-[acp] <=> (3R)-3-Hydroxyoctanoyl-[acyl-carrier protein]. (3R)-3-Hydroxyoctanoyl-[acyl-carrier protein] + NADP+ <=> 3-Oxooctanoyl-[acp] + NADPH + H+ (R04536, EC 2.3.1.85, 1.1.1.-). Catalysed by fatty acid synthase, animal type: fasn; carbonyl reductase 4 / 3-oxoacyl-[acyl-carrier protein] reductase beta subunit: cbr4.
11) (3R)-3-Hydroxyoctanoyl-[acyl-carrier protein] <=> trans-Oct-2-enoyl-[acp]. (3R)-3-Hydroxyoctanoyl-[acyl-carrier protein] <=> trans-Oct-2-enoyl-[acp] + H2O (R04537, EC 2.3.1.85, 4.2.1.-). Catalysed by fatty acid synthase, animal type: fasn; 3-hydroxyacyl-thioester dehydratase, animal type: rpp14.
12) trans-Oct-2-enoyl-[acp] <=> Octanoyl-[acp]. Octanoyl-[acp] + NADP+ <=> trans-Oct-2-enoyl-[acp] + NADPH + H+ (R04959, EC 2.3.1.85, 1.3.1.-). Catalysed by fatty acid synthase, animal type: fasn; mitochondrial enoyl-[acyl-carrier protein] reductase / trans-2-enoyl-CoA reductase: mecr.
13) Octanoyl-[acp] + Malonyl-[acyl-carrier protein] <=> 3-Oxodecanoyl-[acp]. Octanoyl-[acp] + Malonyl-[acyl-carrier protein] <=> 3-Oxodecanoyl-[acp] + CO2 + Acyl-carrier protein (R04960, EC 2.3.1.179, 2.3.1.85). Catalysed by fatty acid synthase, animal type: fasn; 3-oxoacyl-[acyl-carrier-protein] synthase II: oxsm.
14) 3-Oxodecanoyl-[acp] <=> (3R)-3-Hydroxydecanoyl-[acyl-carrier protein]. (3R)-3-Hydroxydecanoyl-[acyl-carrier protein] + NADP+ <=> 3-Oxodecanoyl-[acp] + NADPH (R04534, EC 2.3.1.85, 1.1.1.-). Catalysed by fatty acid synthase, animal type: fasn; carbonyl reductase 4 / 3-oxoacyl-[acyl-carrier protein] reductase beta subunit: cbr4.
15) (3R)-3-Hydroxydecanoyl-[acyl-carrier protein] <=> trans-Dec-2-enoyl-[acp]. (3R)-3-Hydroxydecanoyl-[acyl-carrier protein] <=> trans-Dec-2-enoyl-[acp] + H2O (R04535, EC 2.3.1.85, 4.2.1.-). Catalysed by fatty acid synthase, animal type: fasn; 3-hydroxyacyl-thioester dehydratase, animal type: rpp14.
16) trans-Dec-2-enoyl-[acp] <=> Decanoyl-[acp]. Decanoyl-[acp] + NADP+ <=> trans-Dec-2-enoyl-[acp] + NADPH + H+ (R04962, EC 2.3.1.85, 1.3.1.-). Catalysed by fatty acid synthase, animal type: fasn; mitochondrial enoyl-[acyl-carrier protein] reductase / trans-2-enoyl-CoA reductase: mecr.
17) Decanoyl-[acp] + Malonyl-[acyl-carrier protein] <=> 3-Oxododecanoyl-[acp]. Decanoyl-[acp] + Malonyl-[acyl-carrier protein] <=> 3-Oxododecanoyl-[acp] + CO2 + Acyl-carrier protein (R04963, EC 2.3.1.179, 2.3.1.85). Catalysed by fatty acid synthase, animal type: fasn; 3-oxoacyl-[acyl-carrier-protein] synthase II: oxsm.
18) 3-Oxododecanoyl-[acp] <=> (3R)-3-Hydroxydodecanoyl-[acyl-carrier protein]. (3R)-3-Hydroxydodecanoyl-[acyl-carrier protein] + NADP+ <=> 3-Oxododecanoyl-[acp] + NADPH + H+ (R04964, EC 2.3.1.85, 1.1.1.-). Catalysed by fatty acid synthase, animal type: fasn; carbonyl reductase 4 / 3-oxoacyl-[acyl-carrier protein] reductase beta subunit: cbr4.
19) (3R)-3-Hydroxydodecanoyl-[acyl-carrier protein] <=> trans-Dodec-2-enoyl-[acp]. (3R)-3-Hydroxydodecanoyl-[acyl-carrier protein] <=> trans-Dodec-2-enoyl-[acp] + H2O (R04965, EC 2.3.1.85, 4.2.1.-). Catalysed by fatty acid synthase, animal type: fasn; 3-hydroxyacyl-thioester dehydratase, animal type: rpp14.
20) trans-Dodec-2-enoyl-[acp] <=> Dodecanoyl-[acyl-carrier protein]. Dodecanoyl-[acyl-carrier protein] + NADP+ <=> trans-Dodec-2-enoyl-[acp] + NADPH + H+ (R04725, EC 2.3.1.85, 1.3.1.-). Catalysed by fatty acid synthase, animal type: fasn; mitochondrial enoyl-[acyl-carrier protein] reductase / trans-2-enoyl-CoA reductase: mecr.
21) Dodecanoyl-[acyl-carrier protein] + Malonyl-[acyl-carrier protein] <=> 3-Oxotetradecanoyl-[acp]. Dodecanoyl-[acyl-carrier protein] + Malonyl-[acyl-carrier protein] <=> 3-Oxotetradecanoyl-[acp] + CO2 + Acyl-carrier protein (R04726, EC 2.3.1.179, 2.3.1.85). Catalysed by fatty acid synthase, animal type: fasn; 3-oxoacyl-[acyl-carrier-protein] synthase II: oxsm.
22) 3-Oxotetradecanoyl-[acp] <=> (3R)-3-Hydroxytetradecanoyl-[acyl-carrier protein]. (3R)-3-Hydroxytetradecanoyl-[acyl-carrier protein] + NADP+ <=> 3-Oxotetradecanoyl-[acp] + NADPH + H+ (R04566, EC 2.3.1.85, 1.1.1.-). Catalysed by fatty acid synthase, animal type: fasn; carbonyl reductase 4 / 3-oxoacyl-[acyl-carrier protein] reductase beta subunit: cbr4.
23) (3R)-3-Hydroxytetradecanoyl-[acyl-carrier protein] <=> trans-Tetradec-2-enoyl-[acp]. (3R)-3-Hydroxytetradecanoyl-[acyl-carrier protein] <=> trans-Tetradec-2-enoyl-[acp] + H2O (R04568, EC 2.3.1.85, 4.2.1.-). Catalysed by fatty acid synthase, animal type: fasn; 3-hydroxyacyl-thioester dehydratase, animal type: rpp14.
24) trans-Tetradec-2-enoyl-[acp] <=> Tetradecanoyl-[acp]. Tetradecanoyl-[acp] + NADP+ <=> trans-Tetradec-2-enoyl-[acp] + NADPH + H+ (R04967, EC 2.3.1.85, 1.3.1.-). Catalysed by fatty acid synthase, animal type: fasn; mitochondrial enoyl-[acyl-carrier protein] reductase / trans-2-enoyl-CoA reductase: mecr.
25) Tetradecanoyl-[acp] + Malonyl-[acyl-carrier protein] <=> 3-Oxohexadecanoyl-[acp]. Tetradecanoyl-[acp] + Malonyl-[acyl-carrier protein] <=> 3-Oxohexadecanoyl-[acp] + CO2 + Acyl-carrier protein (R04968, EC 2.3.1.179, 2.3.1.85). Catalysed by fatty acid synthase, animal type: fasn; 3-oxoacyl-[acyl-carrier-protein] synthase II: oxsm.
26) 3-Oxohexadecanoyl-[acp] <=> (3R)-3-Hydroxypalmitoyl-[acyl-carrier protein]. (3R)-3-Hydroxypalmitoyl-[acyl-carrier protein] + NADP+ <=> 3-Oxohexadecanoyl-[acp] + NADPH + H+ (R04543, EC 2.3.1.85, 1.1.1.-). Catalysed by fatty acid synthase, animal type: fasn; carbonyl reductase 4 / 3-oxoacyl-[acyl-carrier protein] reductase beta subunit: cbr4.
27) (3R)-3-Hydroxypalmitoyl-[acyl-carrier protein] <=> trans-Hexadec-2-enoyl-[acp]. (3R)-3-Hydroxypalmitoyl-[acyl-carrier protein] <=> trans-Hexadec-2-enoyl-[acp] + H2O (R04544, EC 2.3.1.85, 4.2.1.-). Catalysed by fatty acid synthase, animal type: fasn; 3-hydroxyacyl-thioester dehydratase, animal type: rpp14.
28) trans-Hexadec-2-enoyl-[acp] <=> Hexadecanoyl-[acp]. Hexadecanoyl-[acp] + NADP+ <=> trans-Hexadec-2-enoyl-[acp] + NADPH + H+ (R04970, EC 2.3.1.85, 1.3.1.-). Catalysed by fatty acid synthase, animal type: fasn; mitochondrial enoyl-[acyl-carrier protein] reductase / trans-2-enoyl-CoA reductase: mecr.

[Reaction sequence 2]
1) Palmitoyl-CoA <=> trans-Hexadec-2-enoyl-CoA. Palmitoyl-CoA + FAD <=> trans-Hexadec-2-enoyl-CoA + FADH2 (R01279, EC 1.3.3.6, 1.3.8.7, 1.3.8.8, 1.3.8.9). Catalysed by acyl-CoA oxidase: acox3 (117442498), acox1 (117447028); acyl-CoA dehydrogenase: acadm (117462499); long-chain-acyl-CoA dehydrogenase: acadl (117457337); very long chain acyl-CoA dehydrogenase: acadvl (117463629).
2) trans-Hexadec-2-enoyl-CoA <=> (S)-3-Hydroxyhexadecanoyl-CoA. (S)-3-Hydroxyhexadecanoyl-CoA <=> trans-Hexadec-2-enoyl-CoA + H2O (R04738, EC 4.2.1.17). Catalysed by enoyl-CoA hydratase: echs1 (117459487); enoyl-CoA hydratase / 3-hydroxyacyl-CoA dehydrogenase / 3,2-trans-enoyl-CoA isomerase: ehhadh (117466946); enoyl-CoA hydratase / long-chain 3-hydroxyacyl-CoA dehydrogenase: hadhab (117467666).
3) (S)-3-Hydroxyhexadecanoyl-CoA <=> 3-Oxopalmitoyl-CoA. (S)-3-Hydroxyhexadecanoyl-CoA + NAD+ <=> 3-Oxopalmitoyl-CoA + NADH + H+ (R04737, EC 1.1.1.211, 1.1.1.35). Catalysed by 3-hydroxyacyl-CoA dehydrogenase: hadh (117449463); enoyl-CoA hydratase / 3-hydroxyacyl-CoA dehydrogenase / 3,2-trans-enoyl-CoA isomerase: ehhadh; enoyl-CoA hydratase / long-chain 3-hydroxyacyl-CoA dehydrogenase: hadhab.
4) 3-Oxopalmitoyl-CoA <=> Tetradecanoyl-CoA + Acetyl-CoA. Tetradecanoyl-CoA + Acetyl-CoA <=> CoA + 3-Oxopalmitoyl-CoA (R03991, EC 2.3.1.16). Catalysed by acetyl-CoA acyltransferase 2: acaa2 (117451965); acetyl-CoA acyltransferase: hadhb (117440166); acetyl-CoA acyltransferase 1: acaa1 (117450499).
5) Tetradecanoyl-CoA <=> trans-Tetradec-2-enoyl-CoA. Tetradecanoyl-CoA + FAD <=> trans-Tetradec-2-enoyl-CoA + FADH2 (R03990, EC 1.3.3.6, 1.3.8.7, 1.3.8.8, 1.3.8.9). Catalysed by acyl-CoA oxidase: acox3, acox1; acyl-CoA dehydrogenase: acadm; long-chain-acyl-CoA dehydrogenase: acadl; very long chain acyl-CoA dehydrogenase: acadvl.
6) trans-Tetradec-2-enoyl-CoA <=> (S)-3-Hydroxytetradecanoyl-CoA. (S)-3-Hydroxytetradecanoyl-CoA <=> trans-Tetradec-2-enoyl-CoA + H2O (R04740, EC 4.2.1.17). Catalysed by enoyl-CoA hydratase: echs1; enoyl-CoA hydratase / 3-hydroxyacyl-CoA dehydrogenase / 3,2-trans-enoyl-CoA isomerase: ehhadh; enoyl-CoA hydratase / long-chain 3-hydroxyacyl-CoA dehydrogenase: hadhab.
7) (S)-3-Hydroxytetradecanoyl-CoA <=> 3-Oxotetradecanoyl-CoA. (S)-3-Hydroxytetradecanoyl-CoA + NAD+ <=> 3-Oxotetradecanoyl-CoA + NADH (R04739, EC 1.1.1.211, 1.1.1.35). Catalysed by 3-hydroxyacyl-CoA dehydrogenase: hadh; enoyl-CoA hydratase / 3-hydroxyacyl-CoA dehydrogenase / 3,2-trans-enoyl-CoA isomerase: ehhadh; enoyl-CoA hydratase / long-chain 3-hydroxyacyl-CoA dehydrogenase: hadhab.
8) 3-Oxotetradecanoyl-CoA <=> Lauroyl-CoA + Acetyl-CoA. Lauroyl-CoA + Acetyl-CoA <=> CoA + 3-Oxotetradecanoyl-CoA (R03858, EC 2.3.1.16). Catalysed by acetyl-CoA acyltransferase 2: acaa2; acetyl-CoA acyltransferase: hadhb; acetyl-CoA acyltransferase 1: acaa1.
9) Lauroyl-CoA <=> 2-trans-Dodecenoyl-CoA. Lauroyl-CoA + FAD <=> 2-trans-Dodecenoyl-CoA + FADH2 (R03857, EC 1.3.3.6, 1.3.8.7, 1.3.8.8). Catalysed by acyl-CoA oxidase: acox3, acox1; acyl-CoA dehydrogenase: acadm; long-chain-acyl-CoA dehydrogenase: acadl.
10) 2-trans-Dodecenoyl-CoA <=> (S)-3-Hydroxydodecanoyl-CoA. (S)-3-Hydroxydodecanoyl-CoA <=> 2-trans-Dodecenoyl-CoA + H2O (R04170, EC 4.2.1.17). Catalysed by enoyl-CoA hydratase: echs1; enoyl-CoA hydratase / 3-hydroxyacyl-CoA dehydrogenase / 3,2-trans-enoyl-CoA isomerase: ehhadh; enoyl-CoA hydratase / long-chain 3-hydroxyacyl-CoA dehydrogenase: hadhab.
11) (S)-3-Hydroxydodecanoyl-CoA <=> 3-Oxododecanoyl-CoA. (S)-3-Hydroxydodecanoyl-CoA + NAD+ <=> 3-Oxododecanoyl-CoA + NADH + H+ (R04741, EC 1.1.1.211, 1.1.1.35). Catalysed by 3-hydroxyacyl-CoA dehydrogenase: hadh; enoyl-CoA hydratase / 3-hydroxyacyl-CoA dehydrogenase / 3,2-trans-enoyl-CoA isomerase: ehhadh; enoyl-CoA hydratase / long-chain 3-hydroxyacyl-CoA dehydrogenase: hadhab.
12) 3-Oxododecanoyl-CoA <=> Decanoyl-CoA + Acetyl-CoA. Decanoyl-CoA + Acetyl-CoA <=> CoA + 3-Oxododecanoyl-CoA (R04742, EC 2.3.1.16). Catalysed by acetyl-CoA acyltransferase 2: acaa2; acetyl-CoA acyltransferase: hadhb; acetyl-CoA acyltransferase 1: acaa1.
13) Decanoyl-CoA <=> trans-Dec-2-enoyl-CoA. Decanoyl-CoA + FAD <=> trans-Dec-2-enoyl-CoA + FADH2 (R04754, EC 1.3.3.6, 1.3.8.7, 1.3.8.8). Catalysed by acyl-CoA oxidase: acox3, acox1; acyl-CoA dehydrogenase: acadm; long-chain-acyl-CoA dehydrogenase: acadl.
14) trans-Dec-2-enoyl-CoA <=> (S)-Hydroxydecanoyl-CoA. (S)-Hydroxydecanoyl-CoA <=> trans-Dec-2-enoyl-CoA + H2O (R04744, EC 4.2.1.17). Catalysed by enoyl-CoA hydratase: echs1; enoyl-CoA hydratase / 3-hydroxyacyl-CoA dehydrogenase / 3,2-trans-enoyl-CoA isomerase: ehhadh; enoyl-CoA hydratase / long-chain 3-hydroxyacyl-CoA dehydrogenase: hadhab.
15) (S)-Hydroxydecanoyl-CoA <=> 3-Oxodecanoyl-CoA. (S)-Hydroxydecanoyl-CoA + NAD+ <=> 3-Oxodecanoyl-CoA + NADH + H+ (R04743, EC 1.1.1.211, 1.1.1.35). Catalysed by 3-hydroxyacyl-CoA dehydrogenase: hadh; enoyl-CoA hydratase / 3-hydroxyacyl-CoA dehydrogenase / 3,2-trans-enoyl-CoA isomerase: ehhadh; enoyl-CoA hydratase / long-chain 3-hydroxyacyl-CoA dehydrogenase: hadhab.
16) 3-Oxodecanoyl-CoA <=> Octanoyl-CoA + Acetyl-CoA. Octanoyl-CoA + Acetyl-CoA <=> CoA + 3-Oxodecanoyl-CoA (R03778, EC 2.3.1.16). Catalysed by acetyl-CoA acyltransferase 2: acaa2; acetyl-CoA acyltransferase: hadhb; acetyl-CoA acyltransferase 1: acaa1.
17) Octanoyl-CoA <=> trans-Oct-2-enoyl-CoA. Octanoyl-CoA + FAD <=> trans-Oct-2-enoyl-CoA + FADH2 (R03777, EC 1.3.3.6, 1.3.8.7, 1.3.8.8). Catalysed by acyl-CoA oxidase: acox3, acox1; acyl-CoA dehydrogenase: acadm; long-chain-acyl-CoA dehydrogenase: acadl.
18) trans-Oct-2-enoyl-CoA <=> (S)-3-Hydroxyoctanoyl-CoA. (S)-3-Hydroxyoctanoyl-CoA <=> trans-Oct-2-enoyl-CoA + H2O (R04746, EC 4.2.1.17). Catalysed by enoyl-CoA hydratase: echs1; enoyl-CoA hydratase / 3-hydroxyacyl-CoA dehydrogenase / 3,2-trans-enoyl-CoA isomerase: ehhadh; enoyl-CoA hydratase / long-chain 3-hydroxyacyl-CoA dehydrogenase: hadhab.
19) (S)-3-Hydroxyoctanoyl-CoA <=> 3-Oxooctanoyl-CoA. (S)-3-Hydroxyoctanoyl-CoA + NAD+ <=> 3-Oxooctanoyl-CoA + NADH + H+ (R04745, EC 1.1.1.211, 1.1.1.35). Catalysed by 3-hydroxyacyl-CoA dehydrogenase: hadh; enoyl-CoA hydratase / 3-hydroxyacyl-CoA dehydrogenase / 3,2-trans-enoyl-CoA isomerase: ehhadh; enoyl-CoA hydratase / long-chain 3-hydroxyacyl-CoA dehydrogenase: hadhab.
20) 3-Oxooctanoyl-CoA <=> Hexanoyl-CoA + Acetyl-CoA. Hexanoyl-CoA + Acetyl-CoA <=> CoA + 3-Oxooctanoyl-CoA (R04747, EC 2.3.1.16). Catalysed by acetyl-CoA acyltransferase 2: acaa2; acetyl-CoA acyltransferase: hadhb; acetyl-CoA acyltransferase 1: acaa1.
21) Hexanoyl-CoA <=> trans-Hex-2-enoyl-CoA. Hexanoyl-CoA + FAD <=> trans-Hex-2-enoyl-CoA + FADH2 (R04751, EC 1.3.3.6, 1.3.8.1, 1.3.8.5, 1.3.8.7, 1.3.8.8). Catalysed by acyl-CoA oxidase: acox3, acox1; butyryl-CoA dehydrogenase: acads (117443688); acyl-CoA dehydrogenase: acadm; long-chain-acyl-CoA dehydrogenase: acadl; short-chain 2-methylacyl-CoA dehydrogenase: acadsb (117465021).
22) trans-Hex-2-enoyl-CoA <=> (S)-Hydroxyhexanoyl-CoA. (S)-Hydroxyhexanoyl-CoA <=> trans-Hex-2-enoyl-CoA + H2O (R04749, EC 4.2.1.17). Catalysed by enoyl-CoA hydratase: echs1; enoyl-CoA hydratase / 3-hydroxyacyl-CoA dehydrogenase / 3,2-trans-enoyl-CoA isomerase: ehhadh; enoyl-CoA hydratase / long-chain 3-hydroxyacyl-CoA dehydrogenase: hadhab.
23) (S)-Hydroxyhexanoyl-CoA <=> 3-Oxohexanoyl-CoA. (S)-Hydroxyhexanoyl-CoA + NAD+ <=> 3-Oxohexanoyl-CoA + NADH + H+ (R04748, EC 1.1.1.211, 1.1.1.35). Catalysed by 3-hydroxyacyl-CoA dehydrogenase: hadh; enoyl-CoA hydratase / 3-hydroxyacyl-CoA dehydrogenase / 3,2-trans-enoyl-CoA isomerase: ehhadh; enoyl-CoA hydratase / long-chain 3-hydroxyacyl-CoA dehydrogenase: hadhab.
24) 3-Oxohexanoyl-CoA <=> Butanoyl-CoA + Acetyl-CoA. Acetyl-CoA + Butanoyl-CoA <=> CoA + 3-Oxohexanoyl-CoA (R01177, EC 2.3.1.16, 2.3.1.9). Catalysed by acetyl-CoA C-acetyltransferase: acat2 (117439772), acat1 (117458249); acetyl-CoA acyltransferase 2: acaa2; acetyl-CoA acyltransferase: hadhb; acetyl-CoA acyltransferase 1: acaa1.
25) Butanoyl-CoA <=> Crotonoyl-CoA. Butanoyl-CoA + FAD <=> FADH2 + Crotonoyl-CoA (R01175, EC 1.3.3.6, 1.3.8.1, 1.3.8.7). Catalysed by acyl-CoA oxidase: acox3, acox1; butyryl-CoA dehydrogenase: acads; acyl-CoA dehydrogenase: acadm; short-chain 2-methylacyl-CoA dehydrogenase: acadsb.
26) Crotonoyl-CoA <=> (S)-3-Hydroxybutanoyl-CoA. (S)-3-Hydroxybutanoyl-CoA <=> Crotonoyl-CoA + H2O (R03026, EC 4.2.1.17). Catalysed by enoyl-CoA hydratase: echs1; enoyl-CoA hydratase / 3-hydroxyacyl-CoA dehydrogenase / 3,2-trans-enoyl-CoA isomerase: ehhadh; enoyl-CoA hydratase / long-chain 3-hydroxyacyl-CoA dehydrogenase: hadhab.
27) (S)-3-Hydroxybutanoyl-CoA <=> Acetoacetyl-CoA. (S)-3-Hydroxybutanoyl-CoA + NAD+ <=> Acetoacetyl-CoA + NADH + H+ (R01975, EC 1.1.1.35). Catalysed by 3-hydroxyacyl-CoA dehydrogenase: hadh; enoyl-CoA hydratase / 3-hydroxyacyl-CoA dehydrogenase / 3,2-trans-enoyl-CoA isomerase: ehhadh.
28) Acetoacetyl-CoA <=> Acetyl-CoA. 2 Acetyl-CoA <=> CoA + Acetoacetyl-CoA (R00238, EC 2.3.1.16, 2.3.1.9). Catalysed by acetyl-CoA C-acetyltransferase: acat2, acat1; acetyl-CoA acyltransferase 2: acaa2; acetyl-CoA acyltransferase: hadhb; acetyl-CoA acyltransferase 1: acaa1.

[Reaction sequence 3]
1) Acyl-CoA + Acetyl-CoA => 3-Oxoacyl-CoA. Acyl-CoA + Acetyl-CoA <=> CoA + 3-Oxoacyl-CoA (R00391, EC 2.3.1.16). Catalysed by acetyl-CoA acyltransferase 2: acaa2; acetyl-CoA acyltransferase: hadhb.
2) 3-Oxoacyl-CoA => (3S)-3-Hydroxyacyl-CoA. (3S)-3-Hydroxyacyl-CoA + NAD+ <=> 3-Oxoacyl-CoA + NADH + H+ (R01778, EC 1.1.1.211, 1.1.1.35). Catalysed by 3-hydroxyacyl-CoA dehydrogenase: hadh; enoyl-CoA hydratase / long-chain 3-hydroxyacyl-CoA dehydrogenase: hadhab.
3) (3S)-3-Hydroxyacyl-CoA => trans-2,3-Dehydroacyl-CoA. (3S)-3-Hydroxyacyl-CoA <=> trans-2,3-Dehydroacyl-CoA + H2O (R02685, EC 4.2.1.17). Catalysed by enoyl-CoA hydratase: echs1; enoyl-CoA hydratase / long-chain 3-hydroxyacyl-CoA dehydrogenase: hadhab.
4) trans-2,3-Dehydroacyl-CoA => Acyl-CoA. Acyl-CoA + NADP+ <=> trans-2,3-Dehydroacyl-CoA + NADPH + H+ (R07162, EC 1.3.1.38). Catalysed by mitochondrial enoyl-[acyl-carrier protein] reductase / trans-2-enoyl-CoA reductase: mecr.
5) From the substrate of step 1: Butanoyl-CoA + Acetyl-CoA <=> 3-Oxohexanoyl-CoA. Reaction R01177 (acat2, acat1, acaa2, hadhb, acaa1), as in step 24 of reaction sequence 2.
6) 3-Oxohexanoyl-CoA <=> (S)-Hydroxyhexanoyl-CoA. Reaction R04748 (hadh, ehhadh, hadhab), as in step 23 of reaction sequence 2.
7) (S)-Hydroxyhexanoyl-CoA <=> trans-Hex-2-enoyl-CoA. Reaction R04749 (echs1, ehhadh, hadhab), as in step 22 of reaction sequence 2.
8) trans-Hex-2-enoyl-CoA <=> Hexanoyl-CoA. trans-Hex-2-enoyl-CoA + NADPH + H+ <=> Hexanoyl-CoA + NADP+ (R06985, EC 1.3.1.38). Catalysed by mitochondrial enoyl-[acyl-carrier protein] reductase / trans-2-enoyl-CoA reductase: mecr.
9) Hexanoyl-CoA + Acetyl-CoA <=> 3-Oxooctanoyl-CoA. Reaction R04747 (acaa2, hadhb, acaa1), as in step 20 of reaction sequence 2.
10) 3-Oxooctanoyl-CoA <=> (S)-3-Hydroxyoctanoyl-CoA. Reaction R04745 (hadh, ehhadh, hadhab), as in step 19 of reaction sequence 2.
11) (S)-3-Hydroxyoctanoyl-CoA <=> trans-Oct-2-enoyl-CoA. Reaction R04746 (echs1, ehhadh, hadhab), as in step 18 of reaction sequence 2.
12) trans-Oct-2-enoyl-CoA <=> Octanoyl-CoA. Octanoyl-CoA + NADP+ <=> trans-Oct-2-enoyl-CoA + NADPH + H+ (R03776, EC 1.3.1.38). Catalysed by mitochondrial enoyl-[acyl-carrier protein] reductase / trans-2-enoyl-CoA reductase: mecr.
13) Octanoyl-CoA + Acetyl-CoA <=> 3-Oxodecanoyl-CoA. Reaction R03778 (acaa2, hadhb, acaa1), as in step 16 of reaction sequence 2.
14) 3-Oxodecanoyl-CoA <=> (S)-Hydroxydecanoyl-CoA. Reaction R04743 (hadh, ehhadh, hadhab), as in step 15 of reaction sequence 2.
15) (S)-Hydroxydecanoyl-CoA <=> trans-Dec-2-enoyl-CoA. Reaction R04744 (echs1, ehhadh, hadhab), as in step 14 of reaction sequence 2.
16) trans-Dec-2-enoyl-CoA <=> Decanoyl-CoA. Decanoyl-CoA + NADP+ <=> trans-Dec-2-enoyl-CoA + NADPH + H+ (R04753, EC 1.3.1.38). Catalysed by mitochondrial enoyl-[acyl-carrier protein] reductase / trans-2-enoyl-CoA reductase: mecr.
17) Decanoyl-CoA + Acetyl-CoA <=> 3-Oxododecanoyl-CoA. Reaction R04742 (acaa2, hadhb, acaa1), as in step 12 of reaction sequence 2.
18) 3-Oxododecanoyl-CoA <=> (S)-3-Hydroxydodecanoyl-CoA. Reaction R04741 (hadh, ehhadh, hadhab), as in step 11 of reaction sequence 2.
19) (S)-3-Hydroxydodecanoyl-CoA <=> 2-trans-Dodecenoyl-CoA. Reaction R04170 (echs1, ehhadh, hadhab), as in step 10 of reaction sequence 2.
20) 2-trans-Dodecenoyl-CoA <=> Lauroyl-CoA. Lauroyl-CoA + NADP+ <=> 2-trans-Dodecenoyl-CoA + NADPH + H+ (R03856, EC 1.3.1.38). Catalysed by mitochondrial enoyl-[acyl-carrier protein] reductase / trans-2-enoyl-CoA reductase: mecr.
21) Lauroyl-CoA + Acetyl-CoA <=> 3-Oxotetradecanoyl-CoA. Reaction R03858 (acaa2, hadhb, acaa1), as in step 8 of reaction sequence 2.
22) 3-Oxotetradecanoyl-CoA <=> (S)-3-Hydroxytetradecanoyl-CoA. Reaction R04739 (hadh, ehhadh, hadhab), as in step 7 of reaction sequence 2.
23) (S)-3-Hydroxytetradecanoyl-CoA <=> trans-Tetradec-2-enoyl-CoA. Reaction R04740 (echs1, ehhadh, hadhab), as in step 6 of reaction sequence 2.
24) trans-Tetradec-2-enoyl-CoA <=> Tetradecanoyl-CoA. Tetradecanoyl-CoA + NADP+ <=> trans-Tetradec-2-enoyl-CoA + NADPH + H+ (R03989, EC 1.3.1.38). Catalysed by mitochondrial enoyl-[acyl-carrier protein] reductase / trans-2-enoyl-CoA reductase: mecr.
25) Tetradecanoyl-CoA + Acetyl-CoA <=> 3-Oxopalmitoyl-CoA. Reaction R03991 (acaa2, hadhb, acaa1), as in step 4 of reaction sequence 2.
26) 3-Oxopalmitoyl-CoA <=> (S)-3-Hydroxyhexadecanoyl-CoA. Reaction R04737 (hadh, ehhadh, hadhab), as in step 3 of reaction sequence 2.
27) (S)-3-Hydroxyhexadecanoyl-CoA <=> trans-Hexadec-2-enoyl-CoA. Reaction R04738 (echs1, ehhadh, hadhab), as in step 2 of reaction sequence 2.
28) trans-Hexadec-2-enoyl-CoA <=> Palmitoyl-CoA. Palmitoyl-CoA + NADP+ <=> trans-Hexadec-2-enoyl-CoA + NADPH + H+ (R01278, EC 1.3.1.38). Catalysed by mitochondrial enoyl-[acyl-carrier protein] reductase / trans-2-enoyl-CoA reductase: mecr.

[Reaction sequence 4]
1) trans,trans-Farnesyl diphosphate <=> Presqualene diphosphate. 2 trans,trans-Farnesyl diphosphate <=> Diphosphate + Presqualene diphosphate (R00702, EC 2.5.1.21). Catalysed by farnesyl-diphosphate farnesyltransferase: fdft1 (117439939).
2) Presqualene diphosphate <=> Squalene. Presqualene diphosphate + NADPH + H+ <=> Diphosphate + Squalene + NADP+ (R02872, EC 2.5.1.21). Catalysed by farnesyl-diphosphate farnesyltransferase: fdft1.
3) Squalene <=> (S)-2,3-Epoxysqualene. Squalene + Oxygen + [Reduced NADPH---hemoprotein reductase] <=> (S)-2,3-Epoxysqualene + [Oxidized NADPH---hemoprotein reductase] + H2O (R02874, EC 1.14.14.17). Catalysed by squalene monooxygenase: sqlea (117461103).
4) (S)-2,3-Epoxysqualene <=> Lanosterol (R03199, EC 5.4.99.7). Catalysed by lanosterol synthase: 117466554, 117466555.
5) Lanosterol <=> 4,4-Dimethyl-5alpha-cholesta-8,14,24-trien-3beta-ol. Lanosterol + 3 [Reduced NADPH---hemoprotein reductase] + 3 Oxygen <=> 4,4-Dimethyl-5alpha-cholesta-8,14,24-trien-3beta-ol + Formate + 3 [Oxidized NADPH---hemoprotein reductase] + 4 H2O (R05640, EC 1.14.14.154). Catalysed by sterol 14alpha-demethylase: cyp51a1 (117455132).
6) 4,4-Dimethyl-5alpha-cholesta-8,14,24-trien-3beta-ol <=> 14-Demethyllanosterol. 14-Demethyllanosterol + NADP+ <=> 4,4-Dimethyl-5alpha-cholesta-8,14,24-trien-3beta-ol + NADPH + H+ (R05639, EC 1.3.1.70). Catalysed by Delta14-sterol reductase: tm7sf2 (117458705); Delta14-sterol reductase (lamin-B receptor): lbr (117440017).
7) 14-Demethyllanosterol <=> 4alpha-Methylzymosterol-4-carboxylate. 14-Demethyllanosterol + 6 Ferrocytochrome b5 + 3 Oxygen + 6 H+ <=> 4alpha-Methylzymosterol-4-carboxylate + 6 Ferricytochrome b5 + 4 H2O (R07509, EC 1.14.18.9). Catalysed by methylsterol monooxygenase: msmo1 (117453770).
8) 4alpha-Methylzymosterol-4-carboxylate <=> 3-Keto-4-methylzymosterol. 4alpha-Methylzymosterol-4-carboxylate + NADP+ <=> 3-Keto-4-methylzymosterol + NADPH + H+ + CO2 (R07494, EC 1.1.1.170). Catalysed by sterol-4alpha-carboxylate 3-dehydrogenase (decarboxylating): nsdhl (117454062).
9) 3-Keto-4-methylzymosterol <=> 4alpha-Methylzymosterol. 3-Keto-4-methylzymosterol + NADPH + H+ <=> 4alpha-Methylzymosterol + NADP+ (R07495, EC 1.1.1.270). Catalysed by 17beta-estradiol 17-dehydrogenase / 3beta-hydroxysteroid 3-dehydrogenase: hsd17b7 (117445711), 117462512.
10) 4alpha-Methylzymosterol <=> 4alpha-Carboxy-5alpha-cholesta-8,24-dien-3beta-ol. 4alpha-Methylzymosterol + 6 Ferrocytochrome b5 + 3 Oxygen + 6 H+ <=> 4alpha-Carboxy-5alpha-cholesta-8,24-dien-3beta-ol + 6 Ferricytochrome b5 + 4 H2O (R12403, EC 1.14.18.9). Catalysed by methylsterol monooxygenase: msmo1.
11) 4alpha-Carboxy-5alpha-cholesta-8,24-dien-3beta-ol <=> Zymosterone. 4alpha-Carboxy-5alpha-cholesta-8,24-dien-3beta-ol + NADP+ <=> Zymosterone + NADPH + H+ + CO2 (R12404, EC 1.1.1.170). Catalysed by sterol-4alpha-carboxylate 3-dehydrogenase (decarboxylating): nsdhl.
12) Zymosterone <=> Zymosterol. Zymosterone + NADPH + H+ <=> Zymosterol + NADP+ (R12405, EC 1.1.1.270). Catalysed by 17beta-estradiol 17-dehydrogenase / 3beta-hydroxysteroid 3-dehydrogenase: hsd17b7, 117462512.
13) Zymosterol <=> 5alpha-Cholest-8-en-3beta-ol. Zymosterol + NADPH + H+ <=> 5alpha-Cholest-8-en-3beta-ol + NADP+ (R07498, EC 1.3.1.72). Catalysed by Delta24-sterol reductase: dhcr24 (117445951).
14) 5alpha-Cholest-8-en-3beta-ol <=> Lathosterol. Lathosterol <=> 5alpha-Cholest-8-en-3beta-ol (R03353, EC 5.3.3.5). Catalysed by cholestenol Delta-isomerase: ebp (117450096).
15) Lathosterol <=> 7-Dehydrocholesterol. Lathosterol + 2 Ferrocytochrome b5 + Oxygen + 2 H+ <=> 7-Dehydrocholesterol + 2 Ferricytochrome b5 + 2 H2O (R07215, EC 1.14.19.20). Catalysed by Delta7-sterol 5-desaturase: 117458494.
16) 7-Dehydrocholesterol <=> Cholesterol. Cholesterol + NAD+ <=> 7-Dehydrocholesterol + NADH + H+ (R01451, EC 1.3.1.21). Catalysed by 7-dehydrocholesterol reductase: dhcr7 (117441212). Alternatively: Cholesterol + NADP+ <=> 7-Dehydrocholesterol + NADPH + H+ (R01456, EC 1.3.1.21). Catalysed by 7-dehydrocholesterol reductase: dhcr7.

[Reaction sequence 5]
1) Acetyl-CoA + Oxaloacetate <=> Citrate. Citrate + CoA <=> Acetyl-CoA + H2O + Oxaloacetate (R00351, EC 2.3.3.1). Catalysed by citrate synthase: cs (117443180).
2) Citrate <=> Isocitrate. Citrate <=> cis-Aconitate + H2O (R01325, EC 4.2.1.3). Catalysed by aconitate hydratase: 117450620, aco1 (117463685), aco2 (117465004). Then: Isocitrate <=> cis-Aconitate + H2O (R01900, EC 4.2.1.3). Catalysed by aconitate hydratase: 117450620, aco1, aco2. Alternatively: Citrate <=> Isocitrate (R01324, EC 4.2.1.3). Catalysed by aconitate hydratase: 117450620, aco1, aco2.
3) Isocitrate <=> 2-Oxoglutarate. Isocitrate + NADP+ <=> Oxalosuccinate + NADPH + H+ (R01899, EC 1.1.1.42). Catalysed by isocitrate dehydrogenase: 117440226, idh1 (117444211), idh2 (117448114). Then: Oxalosuccinate <=> 2-Oxoglutarate + CO2 (R00268, EC 1.1.1.42). Catalysed by isocitrate dehydrogenase: 117440226, idh1, idh2. Alternatively: Isocitrate + NADP+ <=> 2-Oxoglutarate + CO2 + NADPH + H+ (R00267, EC 1.1.1.42). Catalysed by isocitrate dehydrogenase: 117440226, idh1, idh2. Alternatively: Isocitrate + NAD+ <=> 2-Oxoglutarate + CO2 + NADH + H+ (R00709, EC 1.1.1.41). Catalysed by isocitrate dehydrogenase (NAD+): idh3b (117446691), idh3a (117448279), 117449557, idh3g (117449791).
4) 2-Oxoglutarate + Enzyme N6-(lipoyl)lysine => [Dihydrolipoyllysine-residue succinyltransferase] S-succinyldihydrolipoyllysine. 2-Oxoglutarate + Thiamin diphosphate <=> 3-Carboxy-1-hydroxypropyl-ThPP + CO2 (R00621, EC 1.2.4.2). Catalysed by 2-oxoglutarate dehydrogenase E1 component: ogdha (117452383), ogdhb (117456576), ogdhl (117459827). Then: 3-Carboxy-1-hydroxypropyl-ThPP + Enzyme N6-(lipoyl)lysine <=> [Dihydrolipoyllysine-residue succinyltransferase] S-succinyldihydrolipoyllysine + Thiamin diphosphate (R03316, EC 1.2.4.2). Catalysed by 2-oxoglutarate dehydrogenase E1 component: ogdha, ogdhb, ogdhl. Alternatively: 2-Oxoglutarate + Enzyme N6-(lipoyl)lysine <=> [Dihydrolipoyllysine-residue succinyltransferase] S-succinyldihydrolipoyllysine + CO2 (R01700, EC 1.2.4.2). Catalysed by 2-oxoglutarate dehydrogenase E1 component: ogdha, ogdhb, ogdhl.
5) [Dihydrolipoyllysine-residue succinyltransferase] S-succinyldihydrolipoyllysine => Succinyl-CoA + Enzyme N6-(dihydrolipoyl)lysine. Succinyl-CoA + Enzyme N6-(dihydrolipoyl)lysine <=> CoA + [Dihydrolipoyllysine-residue succinyltransferase] S-succinyldihydrolipoyllysine (R02570, EC 2.3.1.61). Catalysed by 2-oxoglutarate dehydrogenase E2 component (dihydrolipoamide succinyltransferase): 117440035, dlst (117467717).
6) Enzyme N6-(dihydrolipoyl)lysine <=> Enzyme N6-(lipoyl)lysine. Enzyme N6-(dihydrolipoyl)lysine + NAD+ <=> Enzyme N6-(lipoyl)lysine + NADH + H+ (R07618, EC 1.8.1.4). Catalysed by dihydrolipoyl dehydrogenase: dldh (117443446).
7) Succinyl-CoA <=> Succinate. GTP + Succinate + CoA <=> GDP + Orthophosphate + Succinyl-CoA (R00432, EC 6.2.1.4). Catalysed by succinyl-CoA synthetase alpha subunit: suclg1 (117443433); succinyl-CoA synthetase beta subunit: sucla2 (117443582), suclg2 (117446858). Alternatively: ITP + Succinate + CoA <=> IDP + Orthophosphate + Succinyl-CoA (R00727, EC 6.2.1.4). Catalysed by succinyl-CoA synthetase alpha subunit: suclg1; succinyl-CoA synthetase beta subunit: sucla2, suclg2.
8) Succinate <=> Fumarate. Quinone + Succinate <=> Hydroquinone + Fumarate (R02164, EC 1.3.5.1). Catalysed by succinate dehydrogenase (ubiquinone) flavoprotein subunit: sdha (117460375); succinate dehydrogenase (ubiquinone) iron-sulfur subunit: sdhb (117446195), 117449607; succinate dehydrogenase (ubiquinone) cytochrome b560 subunit: sdhc (117461714); succinate dehydrogenase (ubiquinone) membrane anchor subunit: sdhdb (117456923).
9) Fumarate <=> (S)-Malate. (S)-Malate <=> Fumarate + H2O (R01082, EC 4.2.1.2). Catalysed by fumarate hydratase, class II: fh (117445434).
10) (S)-Malate <=> Oxaloacetate. (S)-Malate + NAD+ <=> Oxaloacetate + NADH + H+ (R00342, EC 1.1.1.37). Catalysed by malate dehydrogenase: 117441550, mdh1ab (117459705); malate dehydrogenase: mdh2 (117460456).

The pathway described above: Metabolic pathways - Pseudochaenichthys georgianus (South Georgia icefish)
KEGG pathway pgeo01100
Class: Pathway map
